Glyoxylate and dicarboxylate metabolism in Clostridium bolteae 90B8
Subsystem of AGORA2 Clostridium bolteae 90B8, a genome-scale metabolic model of Clostridium bolteae 90B8, version 2.01. It holds 16 reactions and 33 genes.

- Formate + NAD+ => CO2 + NADH in the cytosol. Formate Dehydrogenase (EC 1.2.1.2), encoded by HMPREF1097_RS19655 or HMPREF1097_RS23225. Rhea 15988; KEGG R00519; MetaNetX MNXR99475.
- Formamide <=> hydrogen cyanide + H2O in the cytosol. Formamide hydro-lyase, encoded by HMPREF1097_RS21000 or HMPREF1097_RS21005 or HMPREF1097_RS12075.
- CO2 + glycolaldehyde => H+ + 3-hydroxypyruvate in the cytosol. Glycoaldehyde:CO2 ligase (EC 4.1.1.40), encoded by WP_002571301.1 or HMPREF1097_RS09735. MetaNetX MNXR3013.
- H+ + (S)-lactaldehyde + NADH <=> (S)-propane-1,2-diol + NAD+ in the cytosol. lacaldehyde reductase (S-propane-1,2-diol forming) (EC 1.1.1.77), encoded by (HMPREF1097_RS15975 or WP_002569784.1) or (WP_002569784.1 or HMPREF1097_RS15975). Rhea 15936; KEGG R02258; MetaNetX MNXR95714.
- 2-phosphonatoglycolate(3-) + H2O => glycolate + phosphate in the cytosol. Phosphoglycolate Phosphatase (EC 3.1.3.18), encoded by WP_002571170.1 or HMPREF1097_RS08660 or HMPREF1097_RS11055 or HMPREF1097_RS19305 or WP_002571800.1 or HMPREF1097_RS13285. MetaNetX MNXR4193.
- glycolate + O2 => glyoxylate + Hydrogen peroxide in the cytosol. Glycolate oxidase (EC 1.1.3.15), encoded by (HMPREF1097_RS14395 or HMPREF1097_RS20120) and unknown gene. Rhea 25314; KEGG R00475; MetaNetX MNXR100338.
- glyoxylate + H2O + NAD+ => 2 H+ + NADH + oxalate(2-) in the cytosol. Glyoxylate Oxidase, encoded by HMPREF1097_RS06685 or WP_007038680.1 or HMPREF1097_RS16310 or WP_038281837.1 or WP_002568442.1. MetaNetX MNXR100304.
- glyoxylate + H+ + NADH => glycolate + NAD+ in the cytosol. Glycolate dehydrogenase (NAD) (EC 1.1.1.26), encoded by (HMPREF1097_RS13375 and (HMPREF1097_RS13375 or WP_002571701.1)) or HMPREF1097_RS13375 or (WP_002572913.1 or WP_038295295.1 or WP_002567070.1 or WP_002567955.1). MetaNetX MNXR2759.
- glycolate + Ubiquinone-8 => glyoxylate + Ubiquinol-8 in the cytosol. Glycolate oxidase (EC 1.1.3.15), encoded by (HMPREF1097_RS14395 or HMPREF1097_RS20120) and unknown genes. MetaNetX MNXR55600.
- glyoxylate + H+ + NADPH => glycolate + NADP+ in the cytosol. Glycolate Dehydrogenase (NADP) (EC 1.1.1.79), encoded by HMPREF1097_RS13375 and (HMPREF1097_RS13375 or WP_002571701.1). Rhea 10995; KEGG R00465; MetaNetX MNXR100332.
- glycolate + Menaquinone 8 => glyoxylate + Menaquinol 8 in the cytosol. Glycolate oxidase (EC 1.1.3.15), encoded by unknown genes and (HMPREF1097_RS20120 or HMPREF1097_RS14395). MetaNetX MNXR69173.
- 2-Demethylmenaquinone 8 + glycolate => 2-Demethylmenaquinol 8 + glyoxylate in the cytosol. Glycolate oxidase (EC 1.1.3.15), encoded by (HMPREF1097_RS14395 or HMPREF1097_RS20120) and unknown genes. MetaNetX MNXR69174.
- L-tartrate => H2O + Oxaloacetate in the cytosol. L(+)-tartrate dehydratase (EC 4.2.1.32), encoded by HMPREF1097_RS23760 or HMPREF1097_RS23755. MetaNetX MNXR8544.
- 2-Hydroxy-3-oxopropanoate + H+ + NADH => D-glycerate + NAD+ in the cytosol. tartronate semialdehyde reductase irreversible, encoded by (WP_002570834.1 or HMPREF1097_RS06135) or (WP_002570834.1 or HMPREF1097_RS06135).
- ATP + D-glycerate => D-Glycerate 2-phosphate + ADP + H+ in the cytosol. Glycerate Kinase (EC 2.7.1.165, 2.7.1.31), encoded by HMPREF1097_RS25530. KEGG R08572; MetaNetX MNXR100329.
- 2-Hydroxy-3-oxopropanoate + H+ + NADPH <=> D-glycerate + NADP+ in the cytosol. tartronate semialdehyde reductase, NADP (EC 1.1.1.60), encoded by (WP_002570834.1 or HMPREF1097_RS06135) or (HMPREF1097_RS06135 or WP_002570834.1). MetaNetX MNXR6034.